Glycolysis / Gluconeogenesis in Staphylococcus pseudintermedius (strain HKU10-03)
Subsystem of Path2Models BMID000000140548, a genome-scale metabolic model of Staphylococcus pseudintermedius (strain HKU10-03). It holds 42 reactions and 68 genes.
The model assigns no subsystems; reactions are grouped by the KEGG pathway of their KEGG reaction, so a group may be only a fragment of its pathway. Arrows are two-way because the pipeline did not curate directions.

1. D-fructose-1,6-bisphosphate D-glyceraldehyde-3-phosphate-lyase (glycerone-phosphate-forming), EC 4.1.2.13
   D-fructofuranose 1,6-bisphosphate(4-) <-> D-glyceraldehyde 3-phosphate + glycerone phosphate  (intracellular)
   Genes: SPSINT_1789 or SPSINT_2258 or MetaCyc_GH0P_1857_MONOMER or MetaCyc_GH0P_2335_MONOMER

2. D-glyceraldehyde-3-phosphate:NAD+ oxidoreductase (phosphorylating), EC 1.2.1.12, 1.2.1.13, 1.2.1.59
   H(+) + NADH(2-) + 3-phosphonato-D-glyceroyl phosphate(4-) <-> D-glyceraldehyde 3-phosphate + NAD(+) + phosphate  (intracellular)
   Genes: SPSINT_0487 or SPSINT_1446 or MetaCyc_GH0P_508_MONOMER

3. D-glyceraldehyde-3-phosphate aldose-ketose-isomerase, EC 5.3.1.1
   glycerone phosphate <-> D-glyceraldehyde 3-phosphate  (intracellular)
   Genes: SPSINT_0489 or MetaCyc_GH0P_510_MONOMER

4. D-glyceraldehyde-3-phosphate:NADP+ oxidoreductase (phosphorylating), EC 1.2.1.13, 1.2.1.59
   H(+) + 3-phosphonato-D-glyceroyl phosphate(4-) + NADPH <-> NADP(+) + D-glyceraldehyde 3-phosphate + phosphate  (intracellular)
   Genes: SPSINT_0487 or SPSINT_1446 or MetaCyc_GH0P_1471_MONOMER

5. Acetaldehyde:NADP+ oxidoreductase, EC 1.2.1.3, 1.2.1.4, 1.2.1.5
   H2O + NADP(+) + acetaldehyde <-> 2 H(+) + acetate + NADPH  (intracellular)
   Genes: SPSINT_1673 or SPSINT_1785

6. Acetaldehyde:NAD+ oxidoreductase, EC 1.17.1.4, 1.2.1.18, 1.2.1.19, 1.2.1.21, 1.2.1.22, 1.2.1.24, 1.2.1.28, 1.2.1.3, 1.2.1.31, 1.2.1.32, 1.2.1.36, 1.2.1.39, 1.2.1.41, 1.2.1.46, 1.2.1.47, 1.2.1.48, 1.2.1.5, 1.2.1.69, 1.2.1.8, 1.5.1.12
   H2O + acetaldehyde + NAD(+) <-> 2 H(+) + NADH(2-) + acetate  (intracellular)
   Genes: SPSINT_1673 or SPSINT_1785

7. Acetate:CoA ligase (AMP-forming), EC 6.2.1.1
   diphosphate(3-) + AMP + acetyl-CoA(4-) <-> CoA + acetate + ATP  (intracellular)
   Genes: SPSINT_1500 or MetaCyc_GH0P_1525_MONOMER

8. Acetate:CoA ligase (ADP-forming), EC 6.2.1.13
   CoA + acetate + ATP <-> acetyl-CoA(4-) + ADP + phosphate  (intracellular)
   Genes: SPSINT_1500

9. acetyl-CoA:enzyme N6-(dihydrolipoyl)lysine S-acetyltransferase, EC 2.3.1.12
   dihydrolipoylprotein + acetyl-CoA(4-) <-> CoA + [Dihydrolipoyllysine-residue acetyltransferase] S-acetyldihydrolipoyllysine  (intracellular)
   Genes: SPSINT_0804 or SPSINT_0802 or SPSINT_0803 or SPSINT_0805 or SPSINT_1212

10. R03270, EC 1.2.4.1
   H(+) + [Dihydrolipoyllysine-residue acetyltransferase] S-acetyldihydrolipoyllysine + Thiamine diphosphate <-> 2-Hydroxyethyl-ThPP + Enzyme N6-(lipoyl)lysine  (intracellular)
   Genes: SPSINT_0802 or SPSINT_0803 or SPSINT_0804 or SPSINT_0805 or SPSINT_1212

11. pyruvate:thiamin diphosphate acetaldehydetransferase (decarboxylating), EC 1.2.4.1, 2.2.1.6, 4.1.1.1
   H(+) + H(+) + pyruvate + Thiamine diphosphate <-> CO(2) + 2-Hydroxyethyl-ThPP  (intracellular)
   Genes: SPSINT_0802 or SPSINT_0803 or SPSINT_1719 or SPSINT_1720 or SPSINT_0804 or SPSINT_0805 or SPSINT_1212 or MetaCyc_GH0P_826_MONOMER or MetaCyc_GH0P_827_MONOMER

12. ATP:oxaloacetate carboxy-lyase (transphosphorylating;phosphoenolpyruvate-forming), EC 4.1.1.49
   CO(2) + ADP + phosphoenolpyruvate <-> ATP + oxaloacetate  (intracellular)
   Genes: SPSINT_1551 or MetaCyc_GH0P_1576_MONOMER

13. GTP:oxaloacetate carboxy-lyase (adding GTP;phosphoenolpyruvate-forming), EC 4.1.1.32
   H(+) + oxaloacetate + GTP <-> CO(2) + GDP(2-) + phosphoenolpyruvate  (intracellular)
   Genes: SPSINT_1551

14. pyruvate:ferredoxin 2-oxidoreductase (CoA-acetylating), EC 1.2.7.-, 1.2.7.1
   H(+) + CO(2) + reduced ferredoxin + acetyl-CoA(4-) <-> CoA + oxidized ferredoxin + pyruvate  (intracellular)
   Genes: SPSINT_0802 or SPSINT_0803 or SPSINT_0804 or SPSINT_0805 or SPSINT_1212 or SPSINT_2094

15. (S)-Lactate:NAD+ oxidoreductase, EC 1.1.1.27
   H(+) + NADH(2-) + pyruvate <-> (S)-lactate + NAD(+)  (intracellular)
   Genes: SPSINT_1529 or SPSINT_2058 or MetaCyc_GH0P_1554_MONOMER or MetaCyc_GH0P_2135_MONOMER or MetaCyc_GH0P_2425_MONOMER

16. enzyme N6-(dihydrolipoyl)lysine:NAD+ oxidoreductase, EC 1.8.1.4
   H(+) + NADH(2-) + Enzyme N6-(lipoyl)lysine <-> dihydrolipoylprotein + NAD(+)  (intracellular)
   Genes: SPSINT_0805 or SPSINT_1212 or SPSINT_1022 or SPSINT_1023 or SPSINT_1125 or SPSINT_1126 or SPSINT_1209 or SPSINT_1210 or SPSINT_1211 or SPSINT_0802 or SPSINT_0803 or SPSINT_0804

17. ethanol:NAD+ oxidoreductase, EC 1.1.1.1, 1.1.1.6, 1.1.1.71, 1.1.1.78
   H(+) + NADH(2-) + acetaldehyde <-> ethanol + NAD(+)  (intracellular)
   Genes: MetaCyc_GH0P_2420_MONOMER

18. ATP:pyruvate 2-O-phosphotransferase, EC 2.7.1.40
   pyruvate + ATP <-> H(+) + ADP + phosphoenolpyruvate  (intracellular)
   Genes: SPSINT_1454 or SPSINT_1170 or MetaCyc_GH0P_1479_MONOMER

19. 2-phospho-D-glycerate hydro-lyase (phosphoenolpyruvate-forming), EC 4.2.1.11
   H2O + phosphoenolpyruvate <-> 2-phospho-D-glycerate  (intracellular)
   Genes: SPSINT_0491 or MetaCyc_GH0P_512_MONOMER

20. 2-Phospho-D-glycerate 2,3-phosphomutase, EC 5.4.2.1, 5.4.2.4
   3-phospho-D-glycerate <-> 2-phospho-D-glycerate  (intracellular)
   Genes: SPSINT_0258 or SPSINT_0490 or SPSINT_1565 or MetaCyc_GH0P_1590_MONOMER or MetaCyc_GH0P_278_MONOMER or MetaCyc_GH0P_511_MONOMER

21. ITP:oxaloacetate carboxy-lyase (adding ITP; phosphoenolpyruvate-forming), EC 4.1.1.32, 4.1.1.49
   H(+) + CO(2) + phosphoenolpyruvate + IDP <-> ITP(3-) + oxaloacetate  (intracellular)
   Genes: SPSINT_1551

22. ATP:D-fructose-6-phosphate 1-phosphotransferase, EC 2.7.1.11
   H(+) + D-fructofuranose 1,6-bisphosphate(4-) + ADP <-> ATP + beta-D-fructofuranose 6-phosphate(2-)  (intracellular)
   Genes: SPSINT_1455 or SPSINT_2103 or MetaCyc_GH0P_1480_MONOMER

23. D-Fructose-1,6-bisphosphate 1-phosphohydrolase, EC 3.1.3.11
   H2O + D-fructofuranose 1,6-bisphosphate(4-) <-> beta-D-fructofuranose 6-phosphate(2-) + phosphate  (intracellular)
   Genes: SPSINT_2103 or SPSINT_1455 or MetaCyc_GH0P_2180_MONOMER

24. alpha-D-Glucose 6-phosphate ketol-isomerase, EC 5.3.1.9
   beta-D-fructofuranose 6-phosphate(2-) <-> alpha-D-glucose 6-phosphate(2-)  (intracellular)
   Genes: SPSINT_0649 or MetaCyc_GH0P_671_MONOMER

25. Protein-N(pai)-phosphohistidine:sugar N(pai)-phosphotransferase, EC 2.7.1.69
   2 H(+) + alpha-D-glucose 6-phosphate(2-) + Protein histidine <-> D-glucopyranose + Protein N(pi)-phospho-L-histidine  (intracellular)
   Genes: SPSINT_0246 or SPSINT_1134

26. Protein-N(pai)-phosphohistidine:sugar N(pai)-phosphotransferase, EC 2.7.1.69
   2 H(+) + arbutin 6-phosphate + Protein histidine <-> hydroquinone O-beta-D-glucopyranoside + Protein N(pi)-phospho-L-histidine  (intracellular)
   Genes: SPSINT_0093 or SPSINT_1134

27. Protein-N(pai)-phosphohistidine:sugar N(pai)-phosphotransferase, EC 2.7.1.69
   2 H(+) + salicin-6-phosphate + Protein histidine <-> salicin + Protein N(pi)-phospho-L-histidine  (intracellular)
   Genes: SPSINT_1134

28. alpha-D-Glucose 1-phosphate 1,6-phosphomutase, EC 5.4.2.10, 5.4.2.2, 5.4.2.5, 5.4.2.6, 5.4.2.8
   alpha-D-glucose 6-phosphate(2-) <-> alpha-D-glucose 1-phosphate(2-)  (intracellular)
   Genes: SPSINT_0751 or MetaCyc_GH0P_775_MONOMER

29. alpha-D-Glucose 6-phosphate ketol-isomerase, EC 5.1.3.15, 5.3.1.9
   alpha-D-glucose 6-phosphate(2-) <-> beta-D-glucose 6-phosphate(2-)  (intracellular)
   Genes: SPSINT_0649

30. D-glucose-6-phosphate aldose-ketose-isomerase, EC 5.3.1.9
   beta-D-fructofuranose 6-phosphate(2-) <-> beta-D-glucose 6-phosphate(2-)  (intracellular)
   Genes: SPSINT_0649 or MetaCyc_GH0P_671_MONOMER

31. ATP:beta-D-glucose 6-phosphotransferase, EC 2.7.1.1, 2.7.1.2
   H(+) + beta-D-glucose 6-phosphate(2-) + ADP <-> beta-D-glucose + ATP  (intracellular)
   Genes: SPSINT_1305 or MetaCyc_GH0P_1330_MONOMER

32. D-glucose 1-epimerase, EC 5.1.3.3
   beta-D-glucose <-> alpha-D-glucose  (intracellular)
   Genes: SPSINT_2001

33. ATP:alpha-D-glucose 6-phosphotransferase, EC 2.7.1.1, 2.7.1.2
   H(+) + alpha-D-glucose 6-phosphate(2-) + ADP <-> ATP + alpha-D-glucose  (intracellular)
   Genes: SPSINT_1305

34. alpha-D-Glucose 6-phosphate phosphohydrolase, EC 3.1.3.9
   H2O + alpha-D-glucose 6-phosphate(2-) <-> phosphate + alpha-D-glucose  (intracellular)
   Genes: SPSINT_1305

35. Polyphosphate:D-glucose 6-phosphotransferase, EC 2.7.1.63
   an oligophosphate + alpha-D-glucose <-> an oligophosphate + alpha-D-glucose 6-phosphate(2-)  (intracellular)
   Genes: SPSINT_1305

36. Polyphosphate:D-glucose 6-phosphotransferase, EC 2.7.1.63
   beta-D-glucose + an oligophosphate <-> an oligophosphate + beta-D-glucose 6-phosphate(2-)  (intracellular)
   Genes: SPSINT_1305

37. Arbutin 6-phosphate glucohydrolase, EC 3.2.1.86
   H2O + arbutin 6-phosphate <-> hydroquinone + beta-D-glucose 6-phosphate(2-)  (intracellular)
   Genes: SPSINT_2413 or MetaCyc_GH0P_2490_MONOMER

38. Salicin 6-phosphate glucohydrolase, EC 3.2.1.86
   H2O + salicin-6-phosphate <-> salicyl alcohol + beta-D-glucose 6-phosphate(2-)  (intracellular)
   Genes: SPSINT_2413 or MetaCyc_GH0P_2490_MONOMER

39. ADP:D-glucose 6-phosphotransferase, EC 2.7.1.147
   H(+) + AMP + beta-D-glucose 6-phosphate(2-) <-> beta-D-glucose + ADP  (intracellular)
   Genes: SPSINT_1305

40. ADP:D-glucose 6-phosphotransferase, EC 2.7.1.147
   H(+) + AMP + alpha-D-glucose 6-phosphate(2-) <-> ADP + alpha-D-glucose  (intracellular)
   Genes: SPSINT_1305

41. ADP:D-fructose-6-phosphate 1-phosphotransferase, EC 2.7.1.146
   H(+) + AMP + D-fructofuranose 1,6-bisphosphate(4-) <-> ADP + beta-D-fructofuranose 6-phosphate(2-)  (intracellular)
   Genes: SPSINT_1455 or SPSINT_2103

42. ATP:3-phospho-D-glycerate 1-phosphotransferase, EC 2.7.2.3
   3-phosphonato-D-glyceroyl phosphate(4-) + ADP <-> 3-phospho-D-glycerate + ATP  (intracellular)
   Genes: SPSINT_0488 or MetaCyc_GH0P_509_MONOMER